One subsystem of Path2Models BMID000000140244, a genome-scale metabolic model of Rhodobacter sphaeroides (strain KD131 / KCTC 12085): 1 reaction and 1 gene.
The model assigns no subsystems; reactions are grouped by the KEGG pathway of their KEGG reaction, so a group may be only a fragment of its pathway. Arrows are two-way because the pipeline did not curate directions.

- Dimethylallyl diphosphate + polynucleotide ⇌ diphosphate(3-) + tRNA containing 6-isopentenyladenosine in the intracellular. delta2-isopentenyl-diphosphate:tRNA isopentenyltransferase (EC 2.5.1.75, 2.5.1.8), encoded by RSKD131_1020.

Subsystem: Zeatin biosynthesis